Pathway: Ubiquinone and other terpenoid-quinone biosynthesis - Haemophilus influenzae C486
KEGG pathway hic00130
Organism: Haemophilus influenzae C486 (Prokaryotes > Bacteria > other Gammaproteobacteria > Haemophilus)
Derived from the reference map by orthology, which does not show that the pathway is active here.
Class: Metabolism > Metabolism of cofactors and vitamins

Menaquinone biosynthesis, chorismate (+ polyprenyl-PP) => menaquinol (module M00116, partly present)
1. Chorismate <=> Isochorismate (R01717, EC 5.4.4.2). Catalysed by menaquinone-specific isochorismate synthase: menF (NTHIC486_00704).
2. Isochorismate => 2-Succinyl-5-enolpyruvyl-6-hydroxy-3-cyclohexene-1-carboxylate. Isochorismate + 2-Oxoglutarate <=> 2-Succinyl-5-enolpyruvyl-6-hydroxy-3-cyclohexene-1-carboxylate + CO2 (R08165, EC 2.2.1.9). Catalysed by 2-succinyl-5-enolpyruvyl-6-hydroxy-3-cyclohexene-1-carboxylate synthase: menD (NTHIC486_00705).
3. 2-Succinyl-5-enolpyruvyl-6-hydroxy-3-cyclohexene-1-carboxylate => (1R,6R)-6-Hydroxy-2-succinylcyclohexa-2,4-diene-1-carboxylate. 2-Succinyl-5-enolpyruvyl-6-hydroxy-3-cyclohexene-1-carboxylate <=> (1R,6R)-6-Hydroxy-2-succinylcyclohexa-2,4-diene-1-carboxylate + Pyruvate (R08166, EC 4.2.99.20). Catalysed by 2-succinyl-6-hydroxy-2,4-cyclohexadiene-1-carboxylate synthase: menH (NTHIC486_00706).
4. (1R,6R)-6-Hydroxy-2-succinylcyclohexa-2,4-diene-1-carboxylate => 2-Succinylbenzoate. 2-Succinylbenzoate + H2O <=> (1R,6R)-6-Hydroxy-2-succinylcyclohexa-2,4-diene-1-carboxylate (R04031, EC 4.2.1.113). Catalysed by o-succinylbenzoate synthase: menC (NTHIC486_00005).
5. 2-Succinylbenzoate => 2-Succinylbenzoyl-CoA. ATP + 2-Succinylbenzoate + CoA <=> AMP + Diphosphate + 2-Succinylbenzoyl-CoA (R04030, EC 6.2.1.26). Catalysed by o-succinylbenzoate---CoA ligase: menE (NTHIC486_00837).
6. 2-Succinylbenzoyl-CoA <=> 1,4-Dihydroxy-2-naphthoyl-CoA. 2-Succinylbenzoyl-CoA <=> 1,4-Dihydroxy-2-naphthoyl-CoA + H2O (R07263, EC 4.1.3.36). Catalysed by naphthoate synthase: menB (NTHIC486_00006).
7. 1,4-Dihydroxy-2-naphthoyl-CoA => 1,4-Dihydroxy-2-naphthoate. 1,4-Dihydroxy-2-naphthoyl-CoA + H2O <=> 1,4-Dihydroxy-2-naphthoate + CoA (R07262, EC 3.1.2.28). Catalysed by 1,4-dihydroxy-2-naphthoyl-CoA hydrolase: NTHIC486_01581.
8. 1,4-Dihydroxy-2-naphthoate + all-trans-Polyprenyl diphosphate => Demethylmenaquinol. all-trans-Polyprenyl diphosphate + 1,4-Dihydroxy-2-naphthoate <=> Demethylmenaquinol + Diphosphate + CO2 (R10757, EC 2.5.1.74). Catalysed by 1,4-dihydroxy-2-naphthoate polyprenyltransferase: menA (NTHIC486_00481).
9. Demethylmenaquinol => Menaquinol. Reaction R09736. No gene is listed for this step.

Further reactions
Phylloquinone => Phylloquinol. Phylloquinone + NADH + H+ <=> Phylloquinol + NAD+ (R03816, EC 1.6.5.2). Catalysed by NAD(P)H dehydrogenase (quinone): kefF (NTHIC486_01163).
Menaquinone => Menaquinol. Menaquinone + H+ + NADH <=> Menaquinol + NAD+ (R02964, EC 1.6.5.2). Catalysed by NAD(P)H dehydrogenase (quinone): kefF.
